Propanoate metabolism in Cyanothece sp. (strain PCC 8802)
Subsystem of Path2Models BMID000000141964, a genome-scale metabolic model of Cyanothece sp. (strain PCC 8802). It holds 8 reactions and 11 genes.
The model assigns no subsystems; reactions are grouped by the KEGG pathway of their KEGG reaction, so a group may be only a fragment of its pathway. Arrows are two-way because the pipeline did not curate directions.

1. Acetyl-CoA:carbon-dioxide ligase (ADP-forming), EC 6.4.1.2
   H(+) + malonyl-CoA(5-) + ADP + phosphate <=> acetyl-CoA(4-) + ATP + bicarbonate  (intracellular)
   Genes: Cyan8802_0197 or Cyan8802_0565 or Cyan8802_0937 or Cyan8802_1455

2. (2S,3R)-3-Hydroxybutane-1,2,3-tricarboxylate hydro-lyase, EC 4.2.1.99
   (2S,3R)-3-hydroxybutane-1,2,3-tricarboxylate <=> (Z)-but-2-ene-1,2,3-tricarboxylate + H2O  (intracellular)
   Genes: Cyan8802_1908 or MetaCyc_GJC3_1920_MONOMER

3. ATP:propanoate adenylyltransferase, EC 2.8.3.1, 6.2.1.1, 6.2.1.17
   H(+) + ATP + propionate <=> diphosphate(3-) + propanoyl-AMP(1-)  (intracellular)
   Genes: Cyan8802_2604

4. Propionyladenylate:CoA propionyltransferase, EC 6.2.1.1, 6.2.1.17
   H(+) + AMP + propionyl-CoA(4-) <=> CoA + propanoyl-AMP(1-)  (intracellular)
   Genes: Cyan8802_2604

5. ATP:propanoate phosphotransferase, EC 2.7.2.1, 2.7.2.15
   ATP + propionate <=> propanoyl phosphate + ADP  (intracellular)
   Genes: Cyan8802_3937

6. propanoyl-CoA:phosphate propanoyltransferase, EC 2.3.1.8, 2.3.1.n10
   CoA + propanoyl phosphate <=> propionyl-CoA(4-) + phosphate  (intracellular)
   Genes: Cyan8802_2640

7. Succinate:CoA ligase (ADP-forming), EC 6.2.1.4, 6.2.1.5
   ADP + phosphate + succinyl-CoA(5-) <=> CoA + succinate(2-) + ATP  (intracellular)
   Genes: Cyan8802_0543 or Cyan8802_1216

8. Succinate:CoA ligase (GDP-forming), EC 6.2.1.4
   H(+) + CoA + succinate(2-) + GTP <=> GDP(2-) + phosphate + succinyl-CoA(5-)  (intracellular)
   Genes: Cyan8802_0543 or Cyan8802_1216